One subsystem of AGORA2 Bifidobacterium dentium ATCC 27678, a genome-scale metabolic model of Bifidobacterium dentium ATCC 27678, version 2.01: 24 reactions and 16 genes.

1. dihydroxy-acid dehydratase (2,3-dihydroxy-3-methylbutanoate), EC 4.2.1.9
   (R)-2,3-Dihydroxy-3-methylbutanoate -> 3-methyl-2-oxobutanoate + H2O  (cytosol)
   Genes: 473819.7.2148.peg

2. 3-methyl-2-oxobutanoate synthase, EC 2.3.3.13, 4.1.3.12
   3-Carboxy-3-hydroxy-4-methylpentanoate + CoA + H+ <-> 3-methyl-2-oxobutanoate + Acetyl-CoA + H2O  (cytosol)
   Genes: 473819.7.492.peg

3. Valine Transaminase, EC 2.6.1.42, 2.6.1.6
   2-Oxoglutarate + L-valine <-> 3-methyl-2-oxobutanoate + L-glutamate  (cytosol)
   Genes: 473819.7.1841_18.peg

4. Valine-pyruvate aminotransferase, reversible, EC 2.6.1.66
   Pyruvate + L-valine <-> 3-methyl-2-oxobutanoate + L-alanine  (cytosol)
   Genes: 473819.7.1242.peg

5. Isoleucine Transaminase, EC 2.6.1.42
   2-Oxoglutarate + L-isoleucine <-> 3-methyl-2-oxopentanoate + L-glutamate  (cytosol)
   Genes: 473819.7.1841_18.peg

6. 2-oxoisovalerate dehydrogenase (acylating; 3-methyl-2-oxopentanoate), EC 1.2.1.25
   3-methyl-2-oxopentanoate + CoA + NAD+ -> 2-methylbutanoyl-CoA(4-) + CO2 + NADH  (cytosol)

7. Leucine Transaminase, EC 2.6.1.42, 2.6.1.6, 2.6.1.67
   2-Oxoglutarate + L-leucine <-> 4-methyl-2-oxopentanoate + L-glutamate  (cytosol)
   Genes: 473819.7.1841_18.peg

8. 2-oxoisovalerate dehydrogenase (acylating; 4-methyl-2-oxopentaoate), EC 1.2.1.25
   4-methyl-2-oxopentanoate + CoA + NAD+ <-> CO2 + Isovaleryl-CoA + NADH  (cytosol)

9. 3 hydroxyisobutyrate dehydrogenase, EC 1.1.1.31
   3-hydroxy-2-methylpropanoate + NAD+ -> 2-methyl-3-oxopropanoate + H+ + NADH  (cytosol)
   Genes: 6666666.58910.peg.1598

10. (2R,3S)-3-methylmalate:NAD+ oxidoreductase
   D-erythro-3-Methylmalate + NAD+ -> 2-Oxobutanoate + CO2 + NADH  (cytosol)
   Genes: 473819.7.1155.peg

11. (S)-2-Aceto-2-hydroxybutanoate pyruvate-lyase (carboxylating), EC 2.2.1.6
   2-Oxobutanoate + Hydroxy ethyl Thiamin diphosphate <-> (S)-2-Aceto-2-hydroxybutanoate + Thiamine diphosphate  (cytosol)
   Genes: 473819.7.408_6.peg or 473819.7.409_7.peg

12. (S)-2-Aceto-2-hydroxybutanoate isomerase, EC 1.1.1.86, 5.4.99.3
   (S)-2-Aceto-2-hydroxybutanoate <-> (R)-3-Hydroxy-3-methyl-2-oxopentanoate  (cytosol)
   Genes: 6666666.58910.peg.614 or 6666666.58910.peg.615

13. (R)-2,3-Dihydroxy-3-methylpentanoate:NADP+ oxidoreductase, EC 1.1.1.86
   (R)-2,3-Dihydroxy-3-methylpentanoate + NADP+ <-> (R)-3-Hydroxy-3-methyl-2-oxopentanoate + H+ + NADPH  (cytosol)
   Genes: 6666666.58910.peg.614 or 6666666.58910.peg.615

14. ketol-acid reductoisomerase (2-Acetolactate), EC 1.1.1.86
   (S)-2-Aceto-2-hydroxybutanoate + H+ + NADPH <-> (R)-2,3-Dihydroxy-3-methylpentanoate + NADP+  (cytosol)
   Genes: 473819.7.607.peg or 473819.7.608.peg

15. Dihydroxy-acid dehydratase (2,3-dihydroxy-3-methylpentanoate), EC 4.2.1.9
   (R)-2,3-Dihydroxy-3-methylpentanoate -> 3-methyl-2-oxopentanoate + H2O  (cytosol)
   Genes: 473819.7.2148.peg

16. pyruvatethiamin diphosphate acetaldehydetransferase, EC 2.2.1.6
   H+ + Pyruvate + Thiamine diphosphate -> CO2 + Hydroxy ethyl Thiamin diphosphate  (cytosol)
   Genes: 6666666.58910.peg.415 and 6666666.58910.peg.416

17. 2-Acetolactate pyruvate-lyase (carboxylating), EC 2.2.1.6
   (S)-2-Acetolactate + Thiamine diphosphate <-> Hydroxy ethyl Thiamin diphosphate + Pyruvate  (cytosol)
   Genes: 473819.7.408_6.peg or 473819.7.409_7.peg

18. 3-isopropylmalate dehydrogenase (EC 1.1.1.85)
   3-Carboxy-2-hydroxy-4-methylpentanoate + NAD+ <-> 3-Carboxy-4-methyl-2-oxopentanoate + H+ + NADH  (cytosol)
   Genes: 473819.7.1155.peg

19. 2-Oxo-4-methyl-3-carboxypentanoate decarboxylation, EC 1.1.1.85
   3-Carboxy-4-methyl-2-oxopentanoate + H+ -> 4-methyl-2-oxopentanoate + CO2  (cytosol)

20. 3-isopropylmalate dehydratase, EC 4.2.1.33
   3-Carboxy-2-hydroxy-4-methylpentanoate <-> 2-Isopropylmaleate + H2O  (cytosol)
   Genes: 473819.7.458_16.peg or 473819.7.459_15.peg

21. 2-isopropylmalate hydratase, EC 4.2.1.33
   2-Isopropylmaleate + H2O <-> 3-Carboxy-3-hydroxy-4-methylpentanoate  (cytosol)
   Genes: 473819.7.458_16.peg or 473819.7.459_15.peg

22. ketol-acid reductoisomerase (2,3-dihydroxy-3-methylbutanoate), EC 1.1.1.86
   (R)-2,3-Dihydroxy-3-methylbutanoate + NADP+ <-> (S)-2-Acetolactate + H+ + NADPH  (cytosol)
   Genes: 473819.7.607.peg or 473819.7.608.peg

23. (S)-2-Acetolactate isomerase, EC 5.4.99.3, 1.1.1.86
   (S)-2-Acetolactate <-> 2-Oxo-3-hydroxyisovalerate  (cytosol)
   Genes: 473819.7.607.peg or 473819.7.608.peg

24. ketol-acid reductoisomerase (2,3-dihydroxy-3-methylbutanoate), EC 1.1.1.86
   (R)-2,3-Dihydroxy-3-methylbutanoate + NADP+ <-> 2-Oxo-3-hydroxyisovalerate + H+ + NADPH  (cytosol)
   Genes: 473819.7.607.peg or 473819.7.608.peg

Genes: 6666666.58910.peg.614, 6666666.58910.peg.615, 473819.7.492.peg, 473819.7.408_6.peg, 473819.7.409_7.peg, 6666666.58910.peg.415, 6666666.58910.peg.416, 473819.7.607.peg, 473819.7.608.peg, 473819.7.2148.peg, 6666666.58910.peg.1598, 473819.7.1841_18.peg, 473819.7.1155.peg, 473819.7.458_16.peg, 473819.7.459_15.peg, 473819.7.1242.peg

Subsystem: Valine, leucine, and isoleucine metabolism